cdm-no_metals_controlContext_Model (extrevaro/e-merlin): TCA cycle
Organism: Pseudomonas putida KT2440
4 reactions and 4 genes.
The model file names no subsystems; reactions are grouped by the subsystem or pathway that their identifiers have in BiGG, VMH, KEGG or MetaCyc, so a group may be only a fragment of its pathway.

1. Pyruvate dehydrogenase (dihydrolipoamide dehydrogenase) reversible (PDHcr), EC 1.8.1, 1.8.1.4
   Dihydrolipoamide C8H17NOS2 + NAD+ ⇌ H+ + Lipoamide C8H15NOS2 + NADH  (cytosol)
   Genes: PP_4187 or PP_5366

2. Oxoglutarate dehydrogenase (lipoamide) (AKGDa), EC 1.2.4.2
   2-Oxoglutarate + H+ + Lipoamide C8H15NOS2 ⇌ CO2 + S Succinyldihydrolipoamide C12H20NO4S2  (cytosol)
   Genes: PP_4189

3. Oxoglutarate dehydrogenase (dihydrolipoamide S-succinyltransferase) (AKGDb_copy2), EC 2.3.1.61
   CoA + S Succinyldihydrolipoamide C12H20NO4S2 → Dihydrolipoamide C8H17NOS2 + Succinyl-CoA  (cytosol)
   Genes: PP_4188

4. Oxoglutarate dehydrogenase (dihydrolipoamide S-succinyltransferase) (AKGDb_copy1), EC 2.3.1.61
   CoA + S Succinyldihydrolipoamide C12H20NO4S2 ⇌ Dihydrolipoamide C8H17NOS2 + Succinyl-CoA  (cytosol)
   Genes: PP_4188